Alanine and aspartate metabolism in Salmonella enterica subsp enterica serovar Agona str 23 F 01
Subsystem of AGORA2 Salmonella enterica subsp enterica serovar Agona str 23 F 01, a genome-scale metabolic model of Salmonella enterica subsp enterica serovar Agona str 23 F 01, version 2.01. It holds 12 reactions and 18 genes.

1. Alanine Racemase, EC 5.1.1.1
   L-alanine <=> D-alanine  (cytosol)
   Genes: 1265639.3.1700.peg or 1265639.3.1776.peg

2. D-alanine--D-alanine ligase (EC 6.3.2.4)
   2 D-alanine + ATP => ADP + D-Alanyl-D-alanine + H+ + phosphate  (cytosol)

3. D-Amino acid dehydrogenase, EC 1.4.99.1
   D-alanine + FAD + H2O => FADH2 + Ammonium + Pyruvate  (cytosol)
   Genes: WP_001266935.1 or SA23_RS14530

4. N-Acetyl-L-Aspartate Amidohydrolase, EC 3.5.1.15
   N-acetyl-L-aspartate(2-) + H2O => Acetate + L-aspartate  (cytosol)
   Genes: SA23_RS18710

5. Argininosuccinate Synthase, EC 6.3.4.5
   L-aspartate + ATP + L-citrulline => AMP + N(omega)-(L-Arginino)succinate + H+ + Diphosphate  (cytosol)
   Genes: 1265639.3.998_23.peg

6. Argininosuccinate Lyase, EC 4.3.2.1
   N(omega)-(L-Arginino)succinate <=> L-arginine + Fumarate  (cytosol)
   Genes: 1265639.3.1370_26.peg or 1265639.3.2712_25.peg

7. Asparagine Synthase (Glutamine-Hydrolysing), EC 6.3.5.4
   L-aspartate + ATP + L-glutamine + H2O => AMP + L-asparagine + L-glutamate + H+ + Diphosphate  (cytosol)
   Genes: 1265639.3.4713_11.peg

8. L Aspartate ammonia ligase ADP forming
   L-aspartate + ATP + Ammonium <=> ADP + L-asparagine + H+ + phosphate  (cytosol)
   Genes: SA23_RS28440 or WP_000442833.1

9. L-Asparagine Amidohydrolase / Cyanoamino Acid Metabolism / Nitrogen Metabolism Ec:3.5.1.1 Ec:3.5.1.38
   L-asparagine + H2O => L-aspartate + Ammonium  (cytosol)
   Genes: 1265639.3.2640_16.peg or 1265639.3.305_15.peg or 1265639.3.913_15.peg

10. asparagine synthetase, EC 6.3.1.1
   L-aspartate + ATP + Ammonium => AMP + L-asparagine + H+ + Diphosphate  (cytosol)
   Genes: 1265639.3.3766.peg

11. L-aspartase, EC 4.3.1.1
   L-aspartate => Fumarate + Ammonium  (cytosol)
   Genes: SA23_RS10080 or WP_000069440.1

12. Aspartate Transaminase, EC 2.6.1.1
   2-Oxoglutarate + L-aspartate <=> L-glutamate + Oxaloacetate  (cytosol)
   Genes: 1265639.3.2517.peg